Galactose metabolism in Corynebacterium stationis
Subsystem of KBase model GCF_001941345.1, a genome-scale metabolic model of Corynebacterium stationis. It holds 4 reactions and 6 genes.
The model file names no subsystems; reactions are grouped by the subsystem or pathway that their identifiers have in BiGG, VMH, KEGG or MetaCyc, so a group may be only a fragment of its pathway.

1. ATP:D-tagatose-6-phosphate 1-phosphotransferase, EC 2.7.1.11, 2.7.1.144, 2.7.1.56
   ATP + D-Tagatose 6-phosphate ⇌ ADP + H+ + D-Tagatose 1,6-biphosphate  (cytosol)
   Genes: CSTAT_RS05735 or CSTAT_RS07660

2. UDPglucose 4-epimerase, EC 5.1.3.2
   UDP-glucose ⇌ UDP-galactose  (cytosol)
   Genes: galE [CSTAT_RS05795] and CSTAT_RS10430

3. UDP-D-galactopyranose furanomutase, EC 5.4.99.9
   UDP-galactose ⇌ UDP-D-galacto-1,4-furanose  (cytosol)
   Genes: glf [CSTAT_RS12055]

4. ATP:D-galactose 1-phosphotransferase, EC 2.7.1.6
   ATP + Galactose ⇌ ADP + H+ + D-Galactose 1-phosphate  (cytosol)
   Genes: CSTAT_RS04485

Genes: CSTAT_RS05735, CSTAT_RS07660, galE, CSTAT_RS10430, glf, CSTAT_RS04485